Gut microbiome atlas model msp_1528: Methane metabolism
Organism: Olsenella sp. An188 (metagenomic species pangenome msp_1528)
4 reactions.
The model file names no subsystems; reactions are grouped by the subsystem or pathway that their identifiers have in BiGG, VMH, KEGG or MetaCyc, so a group may be only a fragment of its pathway.

- NADP + Formate → NADPH + CO2 in the cytosol. Formate:NADP+ oxidoreductase (EC 1.2.1.43), no gene assigned.
- ATP + D-fructose-6-phosphate → ADP + D-fructose-1,6-bisphosphate in the cytosol. ATP:D-fructose-6-phosphate 1-phosphotransferase (EC 2.7.1.11), no gene assigned.
- H2O + D-fructose-1,6-bisphosphate → Phosphate + H+ + D-fructose-6-phosphate in the cytosol. D-Fructose-1,6-bisphosphate 1-phosphohydrolase (EC 3.1.3.11), no gene assigned.
- D-fructose-1,6-bisphosphate ⇌ Glycerone-phosphate + Glyceraldehyde3-phosphate in the cytosol. D-Fructose-1,6-bisphosphate D-glyceraldehyde-3-phosphate-lyase (EC 4.1.2.13), no gene assigned.